One subsystem of 53345.74 (emmamglass/PATHGENN), a genome-scale metabolic model of Enterococcus durans: 23 reactions and 32 genes.
The model file names no subsystems; reactions are grouped by the subsystem or pathway that their identifiers have in BiGG, VMH, KEGG or MetaCyc, so a group may be only a fragment of its pathway.
The model names genes by KEGG entries, such as tta:Theth_1508. These are probably homologs, not this organism's own genes.

1. L-Cystine L-Cysteine-Lyase (Deaminating), EC 4.4.1.1, 4.4.1.8
   L-Cystine + H2O <=> Thiocysteine + NH3 + Pyruvate  (cytosol)
   Genes: tta:Theth_1508 or fia:NA23_01565 or vac:E4Z98_08830 or edu:LIU_04205 or edu:LIU_13055 or edu:LIU_12020

2. Beta-cystathionase, EC 4.4.1.8
   (2R)-2-azaniumyl-4-{[(2R)-2-azaniumyl-2-carboxylatoethyl]sulfanyl}butanoate + H2O => Homocysteine + NH3 + Pyruvate  (cytosol)
   Genes: tta:Theth_1508 or fia:NA23_01565 or vac:E4Z98_08830 or edu:LIU_04205 or edu:LIU_13055 or edu:LIU_12020

3. 5-Methyltetrahydrofolate:L-homocysteine S-methyltransferase, EC 2.1.1.13
   5-Methyltetrahydrofolate + Homocysteine <=> L-Methionine + Tetrahydrofolate  (cytosol)
   Genes: daa:AKL17_2636

4. L-methionine:oxidized-thioredoxin S-oxidoreductase, EC 1.8.4.13, 1.8.4.14
   L-Methionine + H2O + trdox <=> L-Methionine S-oxide + trdrd  (cytosol)
   Genes: edu:LIU_10190

5. L-Methionine methanethiol-lyase (deaminating), EC 4.4.1.11
   H2O + L-Methionine => MTTL + NH3 + 2-Oxobutyrate  (cytosol)
   Genes: cbi:CLJ_B0032

6. Methionine Adenosyltransferase, EC 2.5.1.6
   H2O + ATP + L-Methionine => Phosphate + PPi + S-Adenosyl-L-methionine + H+  (cytosol)
   Genes: edu:LIU_02505

7. DNA (cytosine-5-)-methyltransferase, EC 2.1.1.37
   DNA cytosine + S-Adenosyl-L-methionine <=> DNA 5-methylcytosine + S-Adenosyl-homocysteine + H+  (cytosol)
   Genes: foh:FORMA_13150 or blau:DQQ01_14690 or ank:AnaeK_3948

8. S-Adenosyl-L-homocysteine homocysteinylribohydrolase, EC 3.2.2.9
   H2O + S-Adenosyl-homocysteine <=> S-Ribosylhomocysteine + Adenine  (cytosol)
   Genes: edu:LIU_03950

9. 5'-methylthioadenosine nucleosidase, EC 3.2.2.16, 3.2.2.9
   5-Methylthioadenosine + H2O <=> 5-Methylthio-D-ribose + Adenine  (cytosol)
   Genes: edu:LIU_03950

10. S-(5-deoxy-D-ribos-5-yl)-L-homocysteine homocysteine-lyase[(4S)-4,5-dihydroxypentan-2,3-dione-forming], EC 4.4.1.21
   S-Ribosylhomocysteine => N-(3-Oxododecanoyl)homoserine lactone + Homocysteine  (cytosol)
   Genes: edu:LIU_13060

11. 5-Methyltetrahydropteroyltriglutamate---Homocysteine S-Methyltransferase, EC 2.1.1.14
   Homocysteine + 5-Methyltetrahydropteroyltri-L-glutamate => L-Methionine + Tetrahydropteroyltri-L-glutamate  (cytosol)
   Genes: efc:EFAU004_00689 or edu:LIU_09245

12. 2-keto-4-methylthiobutyrate transamination, EC 2.6.1.5, 2.6.1.57
   4-methylthio 2-oxobutyrate + L-Glutamate <=> 2-Oxoglutarate + L-Methionine  (cytosol)
   Genes: mdv:C5Q96_00430

13. L-Cysteate:2-oxoglutarate aminotransferase, EC 2.6.1.1
   2-Oxoglutarate + L-Cysteate <=> 3-Sulfopyruvate + L-Glutamate  (cytosol)
   Genes: pfu:PF0522

14. 3-Sulfino-L-Alanine:2-Oxoglutarate Aminotransferase, EC 2.6.1.1
   2-Oxoglutarate + 3-Sulfinoalanine <=> 3-Sulfinopyruvate + L-Glutamate  (cytosol)
   Genes: pfu:PF0522

15. CGT, EC 2.6.1.1, 2.6.1.3
   L-Glutamate + Mercaptopyruvate <=> 2-Oxoglutarate + L-Cysteine  (cytosol)
   Genes: pfu:PF0522

16. L-Cysteine Hydrogen-Sulfide-Lyase (Deaminating; Pyruvate-Forming), EC 4.1.99.1, 4.4.1.1, 4.4.1.28
   L-Cysteine + H2O => NH3 + Pyruvate + H+ + H2S  (cytosol)
   Genes: tta:Theth_1508 or fia:NA23_01565 or vac:E4Z98_08830 or edu:LIU_04205 or edu:LIU_13055 or edu:LIU_12020

17. Cysteine Synthase, EC 2.5.1.47, 2.5.1.65
   H2S + O-Acetyl-L-serine => Acetate + L-Cysteine  (cytosol)
   Genes: edu:LIU_13050 or edu:LIU_07590

18. O-Acetyl-L-Homoserine:Hydrogen Sulfide S-(3-Amino-3-Carboxypropyl)Transferase, EC 2.5.1.49, 4.2.99.10
   H2S + O-Acetyl-L-homoserine => Acetate + Homocysteine  (cytosol)
   Genes: tpi:TREPR_0229 or mgy:MGMSRv2__0393

19. Homoserine O-Succinyltransferase, EC 2.3.1.46
   Succinyl-CoA + L-Homoserine => O-Succinyl-L-homoserine + CoA  (cytosol)
   Genes: mcub:MCBB_1047 or meye:TL18_05865

20. Acetyl-CoA:L-homoserine O-acetyltransferase, EC 2.3.1.31
   Acetyl-CoA + L-Homoserine => O-Acetyl-L-homoserine + CoA  (cytosol)
   Genes: mcub:MCBB_1047 or meye:TL18_05865

21. L-Serine hydro-lyase (deaminating), EC 4.3.1.17
   L-Serine <=> Dehydroalanine + H2O  (cytosol)
   Genes: edu:LIU_12775 or edu:LIU_12780 or edu:LIU_07695 or edu:LIU_07705

22. Serine Acetyltransferase, EC 2.3.1.30
   Acetyl-CoA + L-Serine <=> CoA + O-Acetyl-L-serine  (cytosol)
   Genes: edu:LIU_02020

23. 3-Mercaptolactate:NAD+ oxidoreductase, EC 1.1.1.27
   3-Mercaptolactate + NAD <=> Mercaptopyruvate + NADH + H+  (cytosol)
   Genes: edu:LIU_08070 or edu:LIU_02295

Genes: tta:Theth_1508, fia:NA23_01565, vac:E4Z98_08830, edu:LIU_04205, edu:LIU_13055, edu:LIU_12020, edu:LIU_10190, edu:LIU_13050, edu:LIU_07590, mcub:MCBB_1047, meye:TL18_05865, daa:AKL17_2636, edu:LIU_12775, edu:LIU_12780, edu:LIU_07695, edu:LIU_07705, foh:FORMA_13150, blau:DQQ01_14690, ank:AnaeK_3948, efc:EFAU004_00689, edu:LIU_09245, edu:LIU_13060, tpi:TREPR_0229, mgy:MGMSRv2__0393, edu:LIU_03950, cbi:CLJ_B0032, edu:LIU_02020, edu:LIU_08070, edu:LIU_02295, pfu:PF0522, edu:LIU_02505, mdv:C5Q96_00430

Subsystem: Cysteine and methionine metabolism